One subsystem of draft (petemeng/metagenomics-best-practices), a genome-scale metabolic model of an organism or community that the file does not name: 3 reactions and 1 gene.
The model file names no subsystems; reactions are grouped by the subsystem or pathway that their identifiers have in BiGG, VMH, KEGG or MetaCyc, so a group may be only a fragment of its pathway.

1. AACT
   Acetyl-CoA + 2-Oxoglutarate + H2O + 2 H+ <=> CoA + 2 Hydroxybutane 1 2 4 tricarboxylate C7H7O7  (cytosol)
   Genes: SGB_008__k141_43598_3

2. HCITI
   2 Hydroxybutane 1 2 4 tricarboxylate C7H7O7 <=> Homoisocitrate C7H7O7  (cytosol)

3. HICITD
   Homoisocitrate C7H7O7 + NAD+ <=> 2 Oxoadipate + CO2 + 3 H+ + NADH  (cytosol)
   Genes: SGB_008__k141_43598_3

Subsystem: Lysine biosynthesis